bile acids deconjugation in an organism or community that the file does not name
Subsystem of C_beijerinckii_13821 (DriesClose/Validation-PaRMMoSaHN), a genome-scale metabolic model of an organism or community that the file does not name. It holds 6 reactions and 1 gene.

- H2O + Taurocholate → Taurine + Cholate in the extracellular space. Taurocholate amidohydrolase (EC 3.5.1.74), encoded by EGBHEG_13445.
- H2O + Glycochenodeoxycholate → Glycine + Chenodiol in the extracellular space. Glycochenodeoxycholate amidohydrolase (EC 3.5.1.24), encoded by EGBHEG_13445.
- H2O + Taurochenodeoxycholate → Taurine + Chenodiol in the extracellular space. chenodeoxycholoyltaurine amidohydrolase (EC 3.5.1.74), encoded by EGBHEG_13445.
- H2O + Glycodeoxycholate ⇌ Glycine + Deoxycholate in the cytosol. Glycodeoxycholate amidohydrolase (EC 3.5.1.24), encoded by EGBHEG_13445.
- H2O + Taurodeoxycholate ⇌ Taurine + Deoxycholate in the cytosol. Taurodeoxycholate amidohydrolase (EC 3.5.1.24), encoded by EGBHEG_13445.
- H2O + Glycocholate → Cholate + Glycine in the extracellular space. Glycocholate amidohydrolase (EC 3.5.1.24), encoded by EGBHEG_13445.